Transport, Inner Membrane in Zymomonas mobilis subsp. mobilis ZM4 = ATCC 31821
Subsystem of iZM4_478 (danlab-uw/zmRBA), a genome-scale metabolic model of Zymomonas mobilis subsp. mobilis ZM4 = ATCC 31821. It holds 41 reactions and 11 genes.

reaction | equation | compartment | EC | gene rule | PMID
3DHQtpp: 3-dehydroquinate transport | 3-Dehydroquinate [cytoplasm] → 3-Dehydroquinate [periplasm] | several | - | - | -
3DHSKtpp: 3-dehydroshikimate transport | 3-Dehydroshikimate [cytoplasm] → 3-Dehydroshikimate [periplasm] | several | - | - | -
4HBZtpp: 4-hydroxybenzoate transport | 4-Hydroxybenzoate [cytoplasm] → 4-Hydroxybenzoate [periplasm] | several | - | - | -
ACALDtpp: acetaldehyde reversible transport (periplasm) | Acetaldehyde [periplasm] ⇌ Acetaldehyde [cytoplasm] | several | - | - | -
ACt2rpp: acetate reversible transport via proton symport (periplasm) | Acetate [periplasm] + H+ [periplasm] ⇌ Acetate [cytoplasm] + H+ [cytoplasm] | several | - | - | -
ACt4pp: Na+/Acetate symport (periplasm) | Acetate [periplasm] + Sodium [periplasm] → Acetate [cytoplasm] + Sodium [cytoplasm] | several | - | - | -
ACTNtpp: Acetoin transport | (S)-acetoin [cytoplasm] → (S)-acetoin [periplasm] | several | - | - | -
ADEt2rpp: adenine transport via proton symport (reversible) (periplasm) | Adenine [periplasm] + H+ [periplasm] ⇌ Adenine [cytoplasm] + H+ [cytoplasm] | several | - | ZMO0969 | -
ARGt3pp: L-arginine transport out via proton antiport (cytoplasm to periplasm) | L-Arginine [cytoplasm] + H+ [periplasm] → L-Arginine [periplasm] + H+ [cytoplasm] | several | - | ZMO1973 | -
BTNt2pp: Biotin transport via proton symport (periplasm) | Biotin [periplasm] + H+ [periplasm] ⇌ Biotin [cytoplasm] + H+ [cytoplasm] | several | - | - | -
BUTSO3abcpp: butanesulfonate transport via ABC system (periplasm) | ATP [cytoplasm] + butanesulfonate [periplasm] + H2O [cytoplasm] → ADP [cytoplasm] + butanesulfonate [cytoplasm] + H+ [cytoplasm] + Phosphate [cytoplasm] | several | - | ZMO1261 and ZMO1262 and ZMO1263 | -
CO2tpp: CO2 transporter via diffusion (periplasm) | CO2 [periplasm] ⇌ CO2 [cytoplasm] | several | - | - | -
CYNTt2pp: Cyanate transport via proton symport (periplasm) | Cyanate [periplasm] + H+ [periplasm] → Cyanate [cytoplasm] + H+ [cytoplasm] | several | - | ZMO0052 | -
D__LACt2pp: D-lactate transport via proton symport (periplasm) | H+ [periplasm] + D-Lactate [periplasm] ⇌ H+ [cytoplasm] + D-Lactate [cytoplasm] | several | - | - | -
ETHAtpp: Ethanolamine permease | Ethanolamine [periplasm] → Ethanolamine [cytoplasm] | several | - | ZMO1378 | -
ETHSO3abcpp: ethanesulfonate transport via ABC system (periplasm) | ATP [cytoplasm] + ethanesulfonate [periplasm] + H2O [cytoplasm] → ADP [cytoplasm] + ethanesulfonate [cytoplasm] + H+ [cytoplasm] + Phosphate [cytoplasm] | several | - | ZMO1261 and ZMO1262 and ZMO1263 | -
ETOHtrpp: ethanol reversible transport via diffusion (periplasm) | Ethanol [periplasm] ⇌ Ethanol [cytoplasm] | several | - | - | -
FALDtpp: formaldehyde transport via diffusion (periplasm) | Formaldehyde [periplasm] ⇌ Formaldehyde [cytoplasm] | several | - | - | -
FRUtpp: Fructose transporter | D-Fructose [periplasm] → D-Fructose [cytoplasm] | several | - | ZMO0366 | -
GCALDtpp: Glycoaldehyde transport | Glycolaldehyde [cytoplasm] → Glycolaldehyde [periplasm] | several | - | - | -
GLCNt2rpp: D-gluconate transport via proton symport, reversible (periplasm) | D-Gluconate [periplasm] + H+ [periplasm] ⇌ D-Gluconate [cytoplasm] + H+ [cytoplasm] | several | - | ZMO1756 | -
GLCtpp: Glucose transporter | D-Glucose [periplasm] → D-Glucose [cytoplasm] | several | - | ZMO0366 | -
GLYCtpp: glycerol transport via channel (periplasm) | Glycerol [cytoplasm] ⇌ Glycerol [periplasm] | several | - | - | -
H2Otpp: H2O transport via diffusion (periplasm) | H2O [periplasm] ⇌ H2O [cytoplasm] | several | - | - | -
H2St1pp: h2s transport (periplasm) | Hydrogen sulfide [cytoplasm] → Hydrogen sulfide [periplasm] | several | - | - | -
H2tpp: hydrogen transport diffusion (periplasm) | H2 [periplasm] ⇌ H2 [cytoplasm] | several | - | - | -
ISETACabcpp: isethionate transport via ABC system (periplasm) | ATP [cytoplasm] + H2O [cytoplasm] + Isethionic acid [periplasm] → ADP [cytoplasm] + H+ [cytoplasm] + Isethionic acid [cytoplasm] + Phosphate [cytoplasm] | several | - | ZMO1261 and ZMO1262 and ZMO1263 | -
LALADGLUtpp: L-alanyl-D-glutamate transport in via proton symport (periplasm) | L-alanine-D-glutamate [periplasm] + H+ [periplasm] → L-alanine-D-glutamate [cytoplasm] + H+ [cytoplasm] | several | - | ZMO1001 | -
LALALGLUtpp: L-alanyl-L-glutamate transport in via proton symport (periplasm) | L-alanine-L-glutamate [periplasm] + H+ [periplasm] → L-alanine-L-glutamate [cytoplasm] + H+ [cytoplasm] | several | - | ZMO1001 | -
LYSt3pp: L-lysine transport out via proton antiport (cytoplasm to periplasm) | H+ [periplasm] + L-Lysine [cytoplasm] → H+ [cytoplasm] + L-Lysine [periplasm] | several | - | ZMO1973 | -
MEOHtrpp: Methanol reversible transport via diffusion (periplasm) | Methanol [periplasm] ⇌ Methanol [cytoplasm] | several | - | - | -
MSO3abcpp: methanesulfonate transport via ABC system (periplasm) | ATP [cytoplasm] + H2O [cytoplasm] + methanesulfonate [periplasm] → ADP [cytoplasm] + H+ [cytoplasm] + methanesulfonate [cytoplasm] + Phosphate [cytoplasm] | several | - | ZMO1261 and ZMO1262 and ZMO1263 | -
N2tex: N2 transport | Nitrogen [periplasm] ⇌ Nitrogen [cytoplasm] | several | - | - | -
NMNPtpp: NMN permease (periplasm) | NMN [periplasm] → NMN [cytoplasm] | several | - | ZMO1564 | -
PNTOt4pp: (R)-Pantothenate transport | Sodium [periplasm] + (R)-Pantothenate [periplasm] → Sodium [cytoplasm] + (R)-Pantothenate [cytoplasm] | several | - | - | -
SKMtpp: shikimate transport | Shikimate [cytoplasm] → Shikimate [periplasm] | several | - | - | -
SUCCt3pp: succinate transport out via proton antiport (periplasm) | H+ [periplasm] + Succinate [cytoplasm] → H+ [cytoplasm] + Succinate [periplasm] | several | - | - | -
SULFACabcpp: sulfoacetate transport via ABC system (periplasm) | ATP [cytoplasm] + H2O [cytoplasm] + sulfoacetate [periplasm] → ADP [cytoplasm] + H+ [cytoplasm] + Phosphate [cytoplasm] + sulfoacetate [cytoplasm] | several | - | ZMO1261 and ZMO1262 and ZMO1263 | -
THMt2pp: Thiamine transport via proton symport (periplasm) | H+ [periplasm] + Thiamin [periplasm] ⇌ H+ [cytoplasm] + Thiamin [cytoplasm] | several | - | - | -
XYLtpp: Xylose transporter | D-Xylose [periplasm] → D-Xylose [cytoplasm] | several | - | ZMO0366 | -
FUMt1pp: Fumerate transport via diffusion (periplasm to cytosol) | Fumerate [periplasm] ⇌ Fumarate [cytoplasm] | several | - | - | -

Genes: ZMO0969, ZMO1973, ZMO1261, ZMO1262, ZMO1263, ZMO0052, ZMO1378, ZMO0366, ZMO1756, ZMO1001, ZMO1564